1262888.0 (lanl/friendlyNets), a genome-scale metabolic model of Eubacterium sp. CAG:274: subsystems with one or two reactions
The model file names no subsystems; reactions are grouped by the subsystem or pathway that their identifiers have in BiGG, VMH, KEGG or MetaCyc, so a group may be only a fragment of its pathway.

Lysine degradation
- L-Lysine + H+ -> CO2 + Cadaverine in the cytosol. L-lysine carboxy-lyase (cadaverine-forming) (EC 4.1.1.18), encoded by CDC19674.1.
- 2-Oxo-6-aminocaproate -> delta1-Piperideine-2-carboxylate + H2O + H+ in the cytosol. 6-Amino-2-oxohexanoate cyclation, no gene assigned.

S-adenosyl-L-methionine cycle I
- S-Ribosylhomocysteine -> Homocysteine + 4-5-dihydroxy-2-3-pentanedione in the cytosol. S-ribosylhomocysteine lyase (EC 4.4.1.21), encoded by CDC19061.1.

Taurine and hypotaurine metabolism
- ATP + Acetate <-> Acetylphosphate + ADP in the cytosol. ATP:acetate phosphotransferase (EC 2.7.2.1, 2.7.2.15), encoded by CDC19962.1.
- Phosphate + Acetyl-CoA <-> CoA + Acetylphosphate in the cytosol. acetyl-CoA:phosphate acetyltransferase (EC 2.3.1.8), encoded by CDC19960.1.

2-deoxy-D-glucose 6-phosphate degradation
- 2-Deoxy-D-gluconate + NAD <-> 3-Dehydro-2-deoxy-D-gluconate + NADH + H+ in the cytosol. 2-deoxy-D-gluconate 3-dehydrogenase (EC 1.1.1.125), encoded by CDC18894.1 or CDC18695.1.

poly(ribitol phosphate) wall teichoic acid biosynthesis I (B. subtilis)
- UDP-N-acetyl-D-mannosamine + Undecaprenyl diphospho N-acetyl-glucosamine <-> N-Acetyl-beta-D-mannosaminyl-1,4-N-acetyl-D- glucosaminyldiphosphoundecaprenol + UDP in the cytosol. UDP-N-acetyl-D-mannosamine:N-acetyl-beta-D-glucosaminyldiphosphoundecaprenol beta-1,4-N-acetylmannosaminyltransferase (EC 2.4.1.187), encoded by CDC19113.1.

Phosphonate and phosphinate metabolism
- Ciliatine + Pyruvate <-> L-Alanine + Phosphonoacetaldehyde in the cytosol. (2-Aminoethyl)phosphonate:pyruvate aminotransferase (EC 2.6.1.37), encoded by CDC20099.1.
- Phosphonoacetaldehyde + H2O -> Phosphate + H+ + Acetaldehyde in the cytosol. 2-Phosphonoacetaldehyde phosphonohydrolase (EC 3.11.1.1), encoded by CDC20098.1.

Sulfur metabolism
- FADH2 + APS -> FAD + AMP + 2 H+ + Sulfite in the cytosol. AMP,sulfite:acceptor oxidoreductase (adenosine-5'-phosphosulfate-forming) (EC 1.8.99.2), encoded by CDC18583.1 and CDC18582.1.
- 3-phosphoadenylylsulfate + trdrd -> Adenosine 3-5-bisphosphate + H+ + Sulfite + trdox in the cytosol. adenosine 3',5'-bisphosphate,sulfite:oxidized-thioredoxin oxidoreductase (3'-phosphoadenosine-5'-phosphosulfate -forming) (EC 1.8.4.8), encoded by CDC21280.1 or CDC18897.1.

L-lysine biosynthesis I
- L-Aspartate4-semialdehyde + Pyruvate -> Dihydrodipicolinate + 2 H2O + H+ in the cytosol. L-Aspartate-4-semialdehyde hydro-lyase (adding pyruvate and cyclizing) (EC 4.2.1.52), encoded by CDC18681.1.

Carbon fixation in photosynthetic organisms
- Sedoheptulose 1,7-bisphosphate <-> D-Erythrose4-phosphate + Glycerone-phosphate in the cytosol. Sedoheptulose 1,7-bisphosphate D-glyceraldehyde-3-phosphate-lyase (EC 4.1.2.-, 4.1.2.13), encoded by CDC21339.1.
- D-fructose-6-phosphate + Glyceraldehyde3-phosphate <-> D-Xylulose5-phosphate + D-Erythrose4-phosphate in the cytosol. D-Fructose 6-phosphate:D-glyceraldehyde-3-phosphate glycolaldehyde transferase (EC 2.2.1.1), encoded by CDC20774.1.

Aminobenzoate degradation
- Benzamide + H2O -> Benzoate + NH3 in the cytosol. Acylamide aminohydrolase (EC 3.5.1.4), encoded by CDC21438.1.

superoxide radicals degradation
- O2 + H2O2 -> 2 O2- + 2 H+ in the cytosol. Superoxide:superoxide oxidoreductase (EC 1.15.1.1), encoded by CDC21479.1.

Methane metabolism
- D-fructose-1,6-bisphosphate <-> Glycerone-phosphate + Glyceraldehyde3-phosphate in the cytosol. D-fructose-1,6-bisphosphate D-glyceraldehyde-3-phosphate-lyase (glycerone-phosphate-forming) (EC 4.1.2.13), encoded by CDC21339.1.
- Formaldehyde + GSH <-> S-(Hydroxymethyl)glutathione in the cytosol. S-(hydroxymethyl)glutathione synthase (EC 4.4.1.22), no gene assigned.

rubber biosynthesis
- Farnesyldiphosphate + Isopentenyldiphosphate -> trans,trans,cis-Geranylgeranyl diphosphate + PPi + H+ in the cytosol. Farnesyl diphosphate:Isopentenyl diphosphate farnesyl cistransferase (EC 2.5.1.-), encoded by CDC18247.1 or CDC20016.1.

Butanoate metabolism
- Butanal + NADH + H+ <-> n-Butanol + NAD in the cytosol. rxn02527 (EC 1.1.1.-), encoded by CDC18416.1 or CDC20388.1.

Glutathione metabolism
- Cys-Gly + H2O <-> Glycine + L-Cysteine in the cytosol. L-cysteinylglycine dipeptidase (EC 3.4.11.1, 3.4.11.2, 3.4.11.23), encoded by CDC20412.1 or CDC20802.1.

ATP biosynthesis
- ADP [cytosol] + Phosphate [cytosol] + 4 H+ [extracellular space] <-> H2O [cytosol] + ATP [cytosol] + 3 H+ [cytosol]. F(1)-ATPase (EC 3.6.3.14, 7.1.2.2), encoded by CDC19135.1 or CDC19817.1 or CDC19820.1 or CDC19133.1 or ((CDC19126.1 or CDC19826.1) and (CDC19127.1 or CDC19825.1) and (CDC19125.1 or CDC19827.1) and (CDC19128.1 or CDC19824.1)).
- ADP [cytosol] + Phosphate [cytosol] + 4 H+ [extracellular space] -> H2O [cytosol] + ATP [cytosol] + 3 H+ [cytosol]. coupling factors (F0, F1 and CF1) (EC 3.6.3.14, 7.1.2.2), no gene assigned.

adenosylcobalamin biosynthesis II (aerobic)
- S-Adenosyl-L-methionine + UroporphyrinogenIII <-> Precorrin 1 + S-Adenosyl-homocysteine + H+ in the cytosol. S-adenosyl-L-methionine:uroporphyrinogen-III C-methyltransferase (EC 2.1.1.107), encoded by CDC20210.1.
- S-Adenosyl-L-methionine + Precorrin 1 <-> Precorrin 2 + S-Adenosyl-homocysteine in the cytosol. S-adenosyl-L-methionine:precorrin-1 C-methyltransferase (EC 2.1.1.107), encoded by CDC20210.1.

D-Alanine metabolism
- L-Alanine <-> D-Alanine in the cytosol. alanine racemase (EC 5.1.1.1), encoded by CDC19948.1.
- ATP + 2 D-Alanine -> Ala-Ala + ADP + Phosphate + H+ in the cytosol. D-AlanineD-Alanine ligase (ADP-forming) (EC 6.3.2.4), encoded by CDC18750.1 or CDC19394.1.

Lipopolysaccharide biosynthesis
- KDO + CTP -> CMP-KDO + PPi + H+ in the cytosol. CTP:3-deoxy-D-manno-octulosonate cytidylyltransferase (EC 2.7.7.38), encoded by CDC21110.1.
- UDP-N-acetylglucosamine + H+ + HMA -> UDP-3-O-(beta-hydroxymyristoyl)-N-acetylglucosamine + ACP in the cytosol. (R)-3-Hydroxytetradecanoly-[acyl-carrier-protein]:UDP-N-acetyl-glucosamine 3-O-(3-hydroxytetradecanoyl)transferase (EC 2.3.1.129), encoded by CDC18915.1.

ophiobolin F biosynthesis
- Geranylgeranyl diphosphate + Isopentenyldiphosphate -> pendp + PPi + H+ in the cytosol. geranylgeranyl-diphosphate:isopentenyl-diphosphate transtransferase (EC 2.5.1.81), encoded by CDC19321.1.

enterobacterial common antigen biosynthesis
- UDP-N-acetylglucosamine + Undecaprenylphosphate <-> UMP + Undecaprenyl diphospho N-acetyl-glucosamine in the cytosol. UDP-N-acetyl-D-glucosamine:undecaprenyl-phosphate N-acetyl-D-glucosamine phosphotransferase (EC 2.7.8.33), encoded by CDC19929.1.

Selenocompound metabolism
- Selenide + H2O + ATP -> Selenophosphate + Phosphate + AMP + 2 H+ in the cytosol. ATP:selenide, water phosphotransferase (EC 2.7.9.3), encoded by CDC21231.1.

Benzoate degradation
- 4-Carboxymuconolactone + H+ -> 3-oxoadipate-enol-lactone + CO2 in the cytosol. 4-Carboxymuconolactone carboxy-lyase (EC 4.1.1.44), encoded by CDC20381.1 or CDC20289.1 or CDC20394.1 or CDC20392.1.

Styrene degradation
- Acrylamide + H2O -> Acrylate + NH3 in the cytosol. AMID5 (EC 3.5.1.4), encoded by CDC21438.1.

9-decynoate biosynthesis
- Decanoate + ATP + ACP -> PPi + AMP + H+ + Decanoyl-ACP in the cytosol. acyl-[acyl-carrier-protein] synthetase  (n-C10:0) (EC 6.2.1.20), encoded by CDC18915.1.

Tryptophan metabolism
- Indole-3-acetamide + H2O -> Indoleacetate + NH3 in the cytosol. Indole-3-acetamide amidohydrolase (EC 3.5.1.4), encoded by CDC21438.1.
- 2-Amino-3-carboxymuconate semialdehyde -> H2O + Quinolinate in the cytosol. rxn02989, no gene assigned.

thiamine diphosphate biosynthesis I (E. coli)
- (2R,5Z)-4-methyl-5-[2-(phosphonatooxy)ethylidene]-2,5-dihydro-1,3-thiazole-2-carboxylate + 2 H+ + 4-Amino-2-methyl-5-diphosphomethylpyrimidine -> CO2 + PPi + Thiamine phosphate in the cytosol. thiamin phosphate synthase (EC 2.5.1.3), encoded by CDC19038.1.

thiazole biosynthesis II (aerobic bacteria)
- Adenylated-ThiS-Proteins + PPi -> ATP + C-terminal Gly-Gly residue in the cytosol. ATP:[ThiS] adenylyltransferase (EC 2.7.7.73, 2.7.7.M15), encoded by CDC18731.1 or CDC21273.1.
- C-terminal Gly-Gly residue + 2 H2O + H+ + (2R,5Z)-4-methyl-5-[2-(phosphonatooxy)ethylidene]-2,5-dihydro-1,3-thiazole-2-carboxylate -> Iminoglycine + C-terminal Gly-NH-CH(2)-C(O)SH residue + 1-deoxy-D-xylulose5-phosphate in the cytosol. thiazole synthase (EC 2.8.1.10), encoded by CDC18732.1.

cytidylyl molybdenum cofactor biosynthesis
- CTP + Mo-molybdopterin <-> MCD + PPi in the cytosol. molybdenum cofactor cytidylyltransferase (EC 2.7.7.76), encoded by CDC21211.1.

biotin biosynthesis II
- L-Lysine + 8-Amino-7-oxononanoate <-> Allysine + 7-8-Diaminononanoate in the cytosol. L-lysine:8-amino-7-oxononanoate aminotransferase (EC 2.6.1.105), encoded by CDC21090.1.

thiazole biosynthesis I (facultative anaerobic bacteria)
- NADPH + S-Adenosyl-L-methionine + L-Tyrosine <-> p-Cresol + NADP + L-Methionine + 5'-Deoxyadenosine + Iminoglycine in the cytosol. rxn42709_c0 (EC 4.1.99.19), encoded by CDC18733.1.

S-methyl-5'-thioadenosine degradation III
- H2O + H+ + 5-Methylthioadenosine -> 5'-Deoxy-5'-methylthioinosine + NH3 in the cytosol. S-methyl-5'-thioadenosine amidohydrolase (EC 3.5.4.31), encoded by CDC19916.1 or CDC19916.1.

methylerythritol phosphate pathway I
- 1-Hydroxy-2-methyl-2-butenyl 4-diphosphate + Oxidized-flavodoxins + H2O <-> Reduced-flavodoxins + 2 H+ + 2-C-methyl-D-erythritol2-4-cyclodiphosphate in the cytosol. rxn43581_c0 (EC 1.17.7.3), encoded by CDC18242.1.

glycogen degradation I
- Phosphate + Maltotetraose -> Glucose-1-phosphate + Amylotriose in the cytosol. maltodextrin phosphorylase (EC 2.4.1.1), encoded by CDC20462.1.

L-lysine degradation VII
- H2O2 + 2-Oxo-6-aminocaproate -> 5-Aminopentanoate + H2O + CO2 in the cytosol. RXN-8243, no gene assigned.

trehalose biosynthesis I
- UDP + Trehalose 6-phosphate -> UDP-glucose + D-glucose-6-phosphate in the cytosol. UDPglucose:D-glucose-6-phosphate 1-alpha-D-glucosyltransferase (EC 2.4.1.15), no gene assigned.

pyridoxal 5'-phosphate biosynthesis II
- L-Glutamine + ribose-5-phosphate + Glyceraldehyde3-phosphate -> 3 H2O + Phosphate + Pyridoxal phosphate + L-Glutamate + H+ in the cytosol. pyridoxal 5'-phosphate synthase (glutamine hydrolyzing) (EC 4.3.3.6), no gene assigned.

UDP-N-acetylmuramoyl-pentapeptide biosynthesis III (meso-diaminopimelate containing)
- ATP + L-Glutamate + UDP-N-acetylmuramoyl-L-alanine -> UDP-N-acetyl-alpha-D-muramoyl-L-alanyl-L-glutamate + ADP + Phosphate + H+ in the cytosol. rxn47267_c0 (EC 6.3.2.aa), no gene assigned.
- H2O + ATP + UDP-N-acetyl-alpha-D-muramoyl-L-alanyl-L-glutamate -> PPi + AMP + 2 H+ + UDP-N-acetylmuramoyl-L-alanyl-D-glutamate in the cytosol. rxn41387_c0 (EC 5.1.1.e), no gene assigned.

cyanophycin metabolism
- [L-4-(L-arginin-2-N-yl)aspartic acid]n + ATP + L-Aspartate -> Cyanophycin-aspartate + ADP + Phosphate in the cytosol. CphA (ambiguous) (EC 6.3.2.29), no gene assigned.
- ATP + L-Arginine + Cyanophycin-aspartate -> ADP + Phosphate + [L-4-(L-arginin-2-N-yl)aspartic acid]n in the cytosol. cyanophycin synthase (L-arginine-adding) (EC 6.3.2.30), no gene assigned.

2-aminoethylphosphonate degradation III
- O2 + 2-Oxoglutarate + Ciliatine -> 1-Hydroxy-2-aminoethylphosphonate + CO2 + Succinate in the cytosol. (2-aminoethyl)phosphonate,2-oxoglutarate:oxygen oxidoreductase (1-hydroxylating) (EC 1.14.11.46), no gene assigned.
- O2 + 1-Hydroxy-2-aminoethylphosphonate -> Phosphate + Glycine + 2 H+ in the cytosol. 2-amino-1-hydroxyethylphosphonate:oxygen 1-oxidoreductase (glycine-forming) (EC 1.13.11.78), no gene assigned.